One subsystem of Generated by homology with MetaCyc database (JunGeng/Microbiota-D3), a genome-scale metabolic model of Eubacterium limosum: 3 reactions and 3 genes.

reaction | equation | compartment | EC | gene rule | PMID
L-erythrulose 1-kinase | ATP + L-erythrulose -> ADP + L-erythrulose 1-phosphate + H+ | system | 2.7.1.209 | B2M23_RS01930 [WP_038351188.1] | 26560079
L-erythrulose 1-phosphate isomerase | L-erythrulose 1-phosphate <-> D-erythrulose 4-phosphate | system | 5.3.1.33 | WP_038351075.1 | -
D-erythrulose 4-phosphate isomerase;D-erythrulose-4-phosphate isomerase 1 | D-erythrulose 4-phosphate <-> D-erythrose 4-phosphate | system | 5.3.1.34 | B2M23_RS01945 [WP_013382542.1] | 26560079

Subsystem: L-threitol degradation